One subsystem of Path2Models BMID000000142387, a genome-scale metabolic model of Spirochaeta africana (strain ATCC 700263 / DSM 8902 / Z-7692): 10 reactions and 10 genes.
The model assigns no subsystems; reactions are grouped by the KEGG pathway of their KEGG reaction, so a group may be only a fragment of its pathway. Arrows are two-way because the pipeline did not curate directions.

1. isocitrate hydro-lyase (cis-aconitate-forming), EC 4.2.1.3
   H2O + cis-aconitate(3-) <=> isocitrate(3-)  (intracellular)
   Genes: Spiaf_1738

2. citrate hydro-lyase (cis-aconitate-forming), EC 4.2.1.3, 4.2.1.4
   H2O + cis-aconitate(3-) <=> citrate  (intracellular)
   Genes: Spiaf_1738

3. acetyl-CoA:oxaloacetate C-acetyltransferase (thioester-hydrolysing), EC 2.3.3.1, 2.3.3.3, 4.1.3.7
   H2O + acetyl-CoA(4-) + oxaloacetate <=> H(+) + CoA + citrate  (intracellular)
   Genes: Spiaf_2703

4. Acetyl-CoA:acetyl-CoA C-acetyltransferase, EC 2.3.1.16, 2.3.1.9
   CoA + acetoacetyl-CoA(4-) <=> 2 acetyl-CoA(4-)  (intracellular)
   Genes: Spiaf_2588

5. L-Glutamate:ammonia ligase (ADP-forming), EC 6.3.1.2
   H(+) + L-glutamine zwitterion + ADP + phosphate <=> NH4(+) + ATP + L-glutamate  (intracellular)
   Genes: Spiaf_0307 or Spiaf_1199

6. glycine synthase, EC 1.4.4.2, 1.8.1.4, 2.1.2.10
   glycine + (6S)-5,6,7,8-tetrahydrofolate + NAD(+) <=> NADH(2-) + CO(2) + NH4(+) + (6R)-5,10-methylenetetrahydrofolate  (intracellular)
   Genes: Spiaf_0009

7. 5,10-Methylenetetrahydrofolate:glycine hydroxymethyltransferase, EC 2.1.2.1
   (6R)-5,10-methylenetetrahydrofolate + H2O + glycine <=> L-serine + (6S)-5,6,7,8-tetrahydrofolate  (intracellular)
   Genes: Spiaf_2484

8. L-Serine:glyoxylate aminotransferase, EC 2.6.1.45
   L-serine + glyoxylate <=> glycine + 3-hydroxypyruvate  (intracellular)
   Genes: Spiaf_2484

9. 4-hydroxy-2-oxoglutarate glyoxylate-lyase (pyruvate-forming), EC 4.1.1.3, 4.1.2.14, 4.1.3.16
   pyruvate + glyoxylate <=> 4-hydroxy-2-oxoglutarate(2-)  (intracellular)
   Genes: Spiaf_1852

10. 2-Phosphoglycolate phosphohydrolase, EC 3.1.3.18
   H2O + 2-phosphonatoglycolate(3-) <=> glycolate + phosphate  (intracellular)
   Genes: Spiaf_2262 or Spiaf_2268

Genes: Spiaf_1738, Spiaf_2703, Spiaf_2588, Spiaf_0307, Spiaf_1199, Spiaf_2484, Spiaf_1852, Spiaf_2262, Spiaf_2268, Spiaf_0009

Subsystem: Glyoxylate and dicarboxylate metabolism